Histidine metabolism in Acinetobacter baumannii ACICU
Subsystem of AGORA2 Acinetobacter baumannii ACICU, a genome-scale metabolic model of Acinetobacter baumannii ACICU, version 2.01. It holds 18 reactions and 23 genes.

1. ATP phosphoribosyltransferase, EC 2.4.2.17
   ATP + 5-Phospho-alpha-D-ribose 1-diphosphate → Diphosphate + 1-(5-Phosphoribosyl)-ATP  (cytosol)
   Genes: 405416.6.1244_2.peg

2. phosphoribosyl-ATP pyrophosphatase, EC 3.6.1.31
   H2O + 1-(5-Phosphoribosyl)-ATP → H+ + Diphosphate + 1-(5-Phosphoribosyl)-AMP  (cytosol)
   Genes: 405416.6.458_5_4.peg

3. phosphoribosyl-AMP cyclohydrolase, EC 3.5.4.19
   H2O + 1-(5-Phosphoribosyl)-AMP → 1-(5-Phosphoribosyl)-5-[(5-phosphoribosylamino)methylideneamino]imidazole-4-carboxamide  (cytosol)
   Genes: 405416.6.458_5_4.peg

4. 1-(5-phosphoribosyl)-5-[(5-phosphoribosylamino)methylideneamino)imidazole-4-carboxamide isomerase, EC 5.3.1.16
   1-(5-Phosphoribosyl)-5-[(5-phosphoribosylamino)methylideneamino]imidazole-4-carboxamide ⇌ 5-[(5-phospho-1-deoxyribulos-1-ylamino)methylideneamino]-1-(5-phosphoribosyl)imidazole-4-carboxamide  (cytosol)
   Genes: 405416.6.3459_6.peg

5. Imidazole-glycerol-3-phosphate synthase, EC 2.4.2.-
   L-glutamine + 5-[(5-phospho-1-deoxyribulos-1-ylamino)methylideneamino]-1-(5-phosphoribosyl)imidazole-4-carboxamide → 5-Amino-1-(5-Phospho-D-ribosyl)imidazole-4-carboxamide + D-erythro-1-(Imidazol-4-yl)glycerol 3-phosphate + L-glutamate + H+  (cytosol)
   Genes: 405416.6.3456_7.peg

6. imidazoleglycerol-phosphate dehydratase, EC 4.2.1.19
   D-erythro-1-(Imidazol-4-yl)glycerol 3-phosphate → H2O + 3-(Imidazol-4-yl)-2-oxopropyl phosphate  (cytosol)
   Genes: 405416.6.3455_8.peg

7. Histidinol-phosphate aminotransferase (EC 2.6.1.9)
   2-Oxoglutarate + L-Histidinol phosphate ⇌ L-glutamate + 3-(Imidazol-4-yl)-2-oxopropyl phosphate  (cytosol)
   Genes: 405416.6.733_9.peg

8. histidinol-phosphatase, EC 3.1.3.15
   H2O + L-Histidinol phosphate → L-Histidinol + phosphate  (cytosol)

9. histidinol dehydrogenase, EC 1.1.1.23
   H2O + L-Histidinol + 2 NAD+ → 3 H+ + L-histidine + 2 NADH  (cytosol)
   Genes: 405416.6.732_15.peg

10. Histidase, EC 4.3.1.3
   L-histidine → Ammonium + Urocanate  (cytosol)
   Genes: ACICU_RS18040

11. Urocanase, EC 4.2.1.49
   H2O + Urocanate → 4-Imidazolone-5-propanoate  (cytosol)
   Genes: ACICU_RS18045

12. Imidazolonepropionase, EC 3.5.2.7
   4-Imidazolone-5-propanoate + H2O → N-Formimidoyl-L-glutamate + H+  (cytosol)
   Genes: ACICU_RS18030

13. formimidoylglutamase, EC 3.5.3.8
   N-Formimidoyl-L-glutamate + H2O + H+ → Formamide + L-glutamate  (cytosol)
   Genes: ACICU_RS18025

14. Glutamate Formimidoyltransferase, EC 2.1.2.5, 4.3.1.4
   N-Formimidoyl-L-glutamate + H+ + 5,6,7,8-Tetrahydrofolate → 5-Formiminotetrahydrofolate + L-glutamate  (cytosol)

15. L-histidinol:NAD+ oxidoreductase
   L-Histidinol + NAD+ ⇌ H+ + L-Histidinal + NADH  (cytosol)
   Genes: ACICU_RS03315

16. L-histidinal:NAD+ oxidoreductase
   H2O + L-Histidinal + NAD+ → 2 H+ + L-histidine + NADH  (cytosol)
   Genes: ACICU_RS03315

17. Imidazole Acetaldeyde Dehydrogenase, EC 1.2.1.3
   H2O + imidazole-4-acetaldehyde + NAD+ → 2 H+ + imidazol-4-ylacetate + NADH  (cytosol)
   Genes: ACICU_RS05850 or ACICU_RS11500 or ACICU_RS13055 or ACICU_RS09735 or ACICU_RS06940 or ACICU_RS13290 or ACICU_RS02425 or ACICU_RS04795

18. iad[c] amidohydrolase, EC 3.5.1.4
   H2O + Indole-3-acetamide → indole-3-acetate + Ammonium  (cytosol)
   Genes: ACICU_RS09325 or ACICU_RS05355 or ACICU_RS13700